One subsystem of ArabidopsisCoreModel (emilpaulitz/PCM), a genome-scale metabolic model of Arabidopsis thaliana: 4 reactions.
The model file names no subsystems; reactions are grouped by the subsystem or pathway that their identifiers have in BiGG, VMH, KEGG or MetaCyc, so a group may be only a fragment of its pathway.

1. Carbon limiting biomass
   2.27742 Maltose [cytosol] + 33.8494 D-Glucose [cytosol] + 0.58559 Adenosine triphosphate [cytosol] + 0.61307 Uridine triphosphate [cytosol] + 45.3982 Sucrose [cytosol] + 14.7742 D-Fructose [cytosol] + 1.15818 Trehalose [cytosol] + 363.883 Cellulose, 2 repeat units [cytosol] + 1.30199 Succinate [mitochondrion] + 77.5839 Fumarate [mitochondrion] + 38.112 Malate [mitochondrion] + 0.31189 Shikimate [chloroplast] + 779.97 Malonyl-acyl-carrier-protein [chloroplast] + 14.6073 L-Ornithine [chloroplast] + 45.7267 L-Glutamine [cytosol] + 90.6841 L-Aspartate [cytosol] + 103.376 L-Glutamate [cytosol] + 61.8204 L-Asparagine [cytosol] + 132.782 L-Serine [cytosol] + 27.9121 L-Cysteine [cytosol] + 0.15305 4-Aminobutyrate [cytosol] + 125.429 L-Threonine [cytosol] + 245.77 Glycine [cytosol] + 30.3798 L-Methionine [cytosol] + 5.53164 Urea [mitochondrion] + 96.8832 L-Proline [cytosol] + 0.49638 Cytidine triphosphate [cytosol] + 0.40478 Guanosine triphosphate [cytosol] + 0.68091 2-Deoxyadenosine 5-triphosphate [cytosol] + 0.40366 2-Deoxycytidine 5-triphosphate [cytosol] + 0.37141 2-Deoxyguanosine 5-triphosphate [cytosol] + 0.69281 2-Deoxythymidine 5-triphosphate [cytosol] + 207.461 L-Alanine [cytosol] + 64.1977 L-Arginine [cytosol] + 92.8976 L-Lysine [cytosol] + 29.8197 L-Histidine [cytosol] + 80.5717 L-Isoleucine [cytosol] + 142.422 L-Leucine [cytosol] + 59.6508 L-Phenylalanine [cytosol] + 15.0859 L-Tryptophan [cytosol] + 42.3346 L-Tyrosine [cytosol] + 131.213 L-Valine [cytosol] + 454.693 Glycogen [chloroplast] → 2673.89 H+ [chloroplast] + 779.97 Acyl-carrier protein [chloroplast]

2. Nitrogen limiting biomass
   5.37965 Maltose [cytosol] + 23.5392 D-Glucose [cytosol] + 0.62086 Adenosine triphosphate [cytosol] + 0.65 Uridine triphosphate [cytosol] + 87.0151 Sucrose [cytosol] + 10.6691 D-Fructose [cytosol] + 2.82436 Trehalose [cytosol] + 363.883 Cellulose, 2 repeat units [cytosol] + 1.62992 Succinate [mitochondrion] + 11.5874 Fumarate [mitochondrion] + 10.8986 Malate [mitochondrion] + 0.19059 Shikimate [chloroplast] + 826.957 Malonyl-acyl-carrier-protein [chloroplast] + 9.64682 L-Ornithine [chloroplast] + 84.1204 L-Glutamine [cytosol] + 154.489 L-Aspartate [cytosol] + 176.895 L-Glutamate [cytosol] + 110.85 L-Asparagine [cytosol] + 224.023 L-Serine [cytosol] + 47.3624 L-Cysteine [cytosol] + 0.58323 4-Aminobutyrate [cytosol] + 204.616 L-Threonine [cytosol] + 415.158 Glycine [cytosol] + 51.8182 L-Methionine [cytosol] + 10.3653 Urea [mitochondrion] + 164.003 L-Proline [cytosol] + 0.52628 Cytidine triphosphate [cytosol] + 0.42916 Guanosine triphosphate [cytosol] + 0.72193 2-Deoxyadenosine 5-triphosphate [cytosol] + 0.42798 2-Deoxycytidine 5-triphosphate [cytosol] + 0.39378 2-Deoxyguanosine 5-triphosphate [cytosol] + 0.73455 2-Deoxythymidine 5-triphosphate [cytosol] + 351.016 L-Alanine [cytosol] + 142.535 L-Arginine [cytosol] + 159.107 L-Lysine [cytosol] + 50.5994 L-Histidine [cytosol] + 136.842 L-Isoleucine [cytosol] + 241.743 L-Leucine [cytosol] + 101.656 L-Phenylalanine [cytosol] + 26.6481 L-Tryptophan [cytosol] + 71.7365 L-Tyrosine [cytosol] + 222.618 L-Valine [cytosol] + 671.085 Glycogen [chloroplast] → 5581.92 H+ [chloroplast] + 826.957 Acyl-carrier protein [chloroplast]

3. Light limiting biomass
   4.57855 Maltose [cytosol] + 32.4211 D-Glucose [cytosol] + 1.02743 Adenosine triphosphate [cytosol] + 1.07564 Uridine triphosphate [cytosol] + 53.8081 Sucrose [cytosol] + 21.1154 D-Fructose [cytosol] + 1.01299 Trehalose [cytosol] + 638.438 Cellulose, 2 repeat units [cytosol] + 1.73186 Succinate [mitochondrion] + 117.916 Fumarate [mitochondrion] + 89.4739 Malate [mitochondrion] + 0.665382 Shikimate [chloroplast] + 1368.47 Malonyl-acyl-carrier-protein [chloroplast] + 2.78361 L-Ornithine [chloroplast] + 89.944 L-Glutamine [cytosol] + 177.273 L-Aspartate [cytosol] + 204.215 L-Glutamate [cytosol] + 123.769 L-Asparagine [cytosol] + 258.788 L-Serine [cytosol] + 54.5962 L-Cysteine [cytosol] + 0.164942 4-Aminobutyrate [cytosol] + 239.812 L-Threonine [cytosol] + 479.829 Glycine [cytosol] + 58.978 L-Methionine [cytosol] + 4.98358 Urea [mitochondrion] + 189.552 L-Proline [cytosol] + 0.870906 Cytidine triphosphate [cytosol] + 0.710192 Guanosine triphosphate [cytosol] + 1.19467 2-Deoxyadenosine 5-triphosphate [cytosol] + 0.708227 2-Deoxycytidine 5-triphosphate [cytosol] + 0.651644 2-Deoxyguanosine 5-triphosphate [cytosol] + 1.21555 2-Deoxythymidine 5-triphosphate [cytosol] + 404.716 L-Alanine [cytosol] + 131.032 L-Arginine [cytosol] + 181.756 L-Lysine [cytosol] + 58.3276 L-Histidine [cytosol] + 157.603 L-Isoleucine [cytosol] + 278.566 L-Leucine [cytosol] + 116.959 L-Phenylalanine [cytosol] + 29.6005 L-Tryptophan [cytosol] + 82.5134 L-Tyrosine [cytosol] + 256.631 L-Valine [cytosol] + 1034.68 Glycogen [chloroplast] → 5483.81 H+ [chloroplast] + 1368.47 Acyl-carrier protein [chloroplast]

4. Hydroxypyruvate transporter
   Hydroxypyruvate [peroxisome] ⇌ Hydroxypyruvate [cytosol]

Subsystem: biomass reaction